One subsystem of YL58 (AGStecher/OMM12-Resource), a genome-scale metabolic model of Blautia producta: 4 reactions and 1 gene.

reaction | equation | compartment | EC | gene rule | PMID
acetyl-CoA:L-serine O-acetyltransferase | Acetyl-CoA + L-Serine -> CoA + O-Acetyl-L-serine | cytosol | 2.3.1.30 | QQQ94110_1 | -
Glutathione:protein-disulfide oxidoreductase | 2 GSH + Insulin <-> Oxidized glutathione + Insulin dithiol | cytosol | 1.8.4.2 | - | -
Glutathione:protein-disulfide oxidoreductase | Oxidized glutathione + Protein dithiol <-> 2 GSH + Protein disulfide | cytosol | 1.8.4.2 | - | -
glutaredoxin reductase | 2 GSH + glutaredoxin (oxidized) <-> Oxidized glutathione + glutaredoxin (reduced) | cytosol | 1.8.4.2 | - | -

Subsystem: L-cysteine biosynthesis VII (from S-sulfo-L-cysteine)